Propanoate metabolism in Campylobacter jejuni jejuni NCTC 11168
Subsystem of AGORA 1.03 Campylobacter jejuni jejuni NCTC 11168, a genome-scale metabolic model of Campylobacter jejuni jejuni NCTC 11168. It holds 4 reactions and 4 genes.

1. Acetoacetyl Coenzyme A:Acetate Coa-Transferase (AACOAT), EC 6.2.1.16
   acetoacetate + ATP + CoA -> Acetoacetyl-CoA + AMP + Diphosphate  (cytosol)
   Genes: 192222.29.peg.1278

2. Acetate Coenzyme A Ligase (ADP-Forming) (ACCOAL), EC 6.2.1.13
   ATP + CoA + propionate -> ADP + phosphate + Propanoyl-CoA  (cytosol)
   Genes: 192222.29.peg.1504

3. Phosphate acetyltransferase (PTA2), EC 2.3.1.222, 2.3.1.8
   phosphate + Propanoyl-CoA -> CoA + Propanoyl phosphate  (cytosol)
   Genes: 192222.29.peg.675

4. Propionate kinase (PPAKr), EC 2.7.2.15
   ADP + Propanoyl phosphate <-> ATP + propionate  (cytosol)
   Genes: 192222.29.peg.676

Genes: 192222.29.peg.1278, 192222.29.peg.1504, 192222.29.peg.676, 192222.29.peg.675